One subsystem of S50_minglc_871_04-11-2021 (andreas-wagner-uzh/community-assembly-2022), a genome-scale metabolic model of an organism or community that the file does not name: 8 reactions.
The model file names no subsystems; reactions are grouped by the subsystem or pathway that their identifiers have in BiGG, VMH, KEGG or MetaCyc, so a group may be only a fragment of its pathway.

1. acetylenedicarboxylate carboxy-lyase
   H2O + 2-Butynedioic acid -> CO2 + Pyruvate  (cytosol)

2. ATP:pyruvate,orthophosphate phosphotransferase
   ATP + Phosphate + Pyruvate -> PPi + AMP + Phosphoenolpyruvate  (cytosol)

3. (S)-Lactate:oxaloacetate oxidoreductase
   Oxaloacetate + lac-L <-> Pyruvate + L-Malate  (cytosol)

4. (S)-Malate:(acceptor) oxidoreductase
   FAD + L-Malate <-> Oxaloacetate + fadh2  (cytosol)

5. (S)-Malate:NADP+ oxidoreductase
   NADPH + Oxaloacetate + H+ -> NADP + L-Malate  (cytosol)

6. (S)-Lactate acetaldehyde-lyase
   for + Acetaldehyde -> lac-L  (cytosol)

7. LacR
   lac-L <-> lac-D  (cytosol)

8. Pyrophosphate:acetate phosphotransferase
   PPi + Acetate <-> Phosphate + actp  (cytosol)

Subsystem: Pyruvate metabolism